Pathway: Metabolic pathways - Elioraea tepida (part 7 of 7)
KEGG pathway elio01100
Organism: Elioraea tepida (Prokaryotes > Bacteria > Alphaproteobacteria > Elioraea)
Derived from the reference map by orthology, which does not show that the pathway is active here.

## Further reactions
- sn-Glycerol 3-phosphate <=> 1-Acyl-sn-glycerol 3-phosphate. Acyl phosphate + sn-Glycerol 3-phosphate <=> 1-Acyl-sn-glycerol 3-phosphate + Orthophosphate (R12241, EC 2.3.1.275). Catalysed by acyl phosphate:glycerol-3-phosphate acyltransferase: plsY (KO353_01560).
- 4-Deoxy-L-threo-hex-4-enopyranuronate <=> 5-Dehydro-4-deoxy-D-glucuronate (R13196, EC 4.2.99.25). Catalysed by unsaturated pyranuronate lyase: KO353_10625.
- CDP-diacylglycerol <=> Phosphatidylglycerophosphate. CDP-diacylglycerol + sn-Glycerol 3-phosphate <=> CMP + Phosphatidylglycerophosphate (R01801, EC 2.7.8.5). Catalysed by CDP-diacylglycerol---glycerol-3-phosphate 3-phosphatidyltransferase: pgsA (KO353_14090).
- Phosphatidylglycerophosphate <=> Phosphatidylglycerol. Phosphatidylglycerophosphate + H2O <=> Phosphatidylglycerol + Orthophosphate (R02029, EC 3.1.3.27). Catalysed by phosphatidylglycerophosphatase A: KO353_02400.
- CDP-diacylglycerol + Phosphatidylglycerol <=> Cardiolipin. Phosphatidylglycerol + CDP-diacylglycerol <=> Cardiolipin + CMP (R02030, EC 2.7.8.41). Catalysed by cardiolipin synthase (CMP-forming): pgsA, KO353_08870.
- D-Glucose 6-phosphate <=> D-Fructose 6-phosphate (R00771, EC 5.3.1.9). Catalysed by glucose-6-phosphate isomerase: pgi.
- D-Ornithine <=> 5-Amino-2-oxopentanoic acid. D-Ornithine + 2-Oxo acid <=> 5-Amino-2-oxopentanoic acid + D-Amino acid (R02459, EC 2.6.1.21). Catalysed by D-alanine transaminase: KO353_02120.
- Glutathione <=> Cys-Gly. Glutathione + H2O <=> Cys-Gly + L-Glutamate (R00494, EC 3.4.19.13). Catalysed by gamma-glutamyltranspeptidase / glutathione hydrolase: ggt (KO353_00985), KO353_01130, KO353_10025, KO353_12035.
- Cys-Gly <=> Glycine + L-Cysteine. Cys-Gly + H2O <=> L-Cysteine + Glycine (R00899, EC 3.4.11.1). Catalysed by leucyl aminopeptidase: KO353_08580, KO353_08925, KO353_08930.
- Glutathione <=> (5-L-Glutamyl)-L-amino acid. Glutathione + L-Amino acid <=> Cys-Gly + (5-L-Glutamyl)-L-amino acid (R01262, EC 2.3.2.2). Catalysed by gamma-glutamyltranspeptidase / glutathione hydrolase: ggt, KO353_01130, KO353_10025, KO353_12035.
- Glutathione <=> R-S-Glutathione. RX + Glutathione <=> Halide + R-S-Glutathione (R03522, EC 2.5.1.18). Catalysed by glutathione S-transferase: KO353_05680, KO353_06470, KO353_06660, KO353_13585, KO353_14250.
- R-S-Glutathione <=> R-S-Cysteinylglycine. R-S-Glutathione + H2O <=> R-S-Cysteinylglycine + L-Glutamate (R03916, EC 2.3.2.2). Catalysed by gamma-glutamyltranspeptidase / glutathione hydrolase: ggt, KO353_01130, KO353_10025, KO353_12035.
- R-S-Cysteinylglycine <=> S-Substituted L-cysteine. R-S-Cysteinylglycine + H2O <=> S-Substituted L-cysteine + Glycine (R04951, EC 3.4.11.1). Catalysed by leucyl aminopeptidase: KO353_08580, KO353_08925, KO353_08930.
- Glutathione disulfide <=> Glutathione. 2 Glutathione + NADP+ <=> Glutathione disulfide + NADPH + H+ (R00115, EC 1.8.1.7). Catalysed by glutathione reductase (NADPH): gorA (KO353_12420).
- Glutathione disulfide <=> Glutathione. Hydrogen peroxide + 2 Glutathione <=> Glutathione disulfide + 2 H2O (R00274, EC 1.11.1.9). Catalysed by glutathione peroxidase: KO353_02370.
- Glutathione disulfide <=> Glutathione. 2 Glutathione + ROOH <=> Glutathione disulfide + H2O + ROH (R12578, EC 1.11.1.27). Catalysed by glutaredoxin/glutathione-dependent peroxiredoxin: KO353_00015.
- Peptide <=> L-Proline. Peptide + H2O <=> L-Proline + Peptide (R00135, EC 3.4.11.5). Catalysed by proline iminopeptidase: pip (KO353_02745).
- (R)-Malate <=> Pyruvate. (R)-Malate + NAD+ <=> Pyruvate + CO2 + NADH + H+ (R00215, EC 1.1.1.83). Catalysed by tartrate dehydrogenase/decarboxylase / D-malate dehydrogenase: KO353_03465, KO353_15015.
- (R,R)-Tartaric acid <=> Oxaloacetate. (R,R)-Tartaric acid <=> Oxaloacetate + H2O (R00339, EC 4.2.1.32). Catalysed by L(+)-tartrate dehydratase alpha subunit: KO353_01285; L(+)-tartrate dehydratase beta subunit: KO353_01280.
- 4-Hydroxy-2-oxoglutarate <=> Glyoxylate. 4-Hydroxy-2-oxoglutarate <=> Pyruvate + Glyoxylate (R00470, EC 4.1.3.42). Catalysed by 2-dehydro-3-deoxyphosphogluconate aldolase / (4S)-4-hydroxy-2-oxoglutarate aldolase: eda.
- L-Asparagine <=> L-Aspartate. ATP + L-Aspartate + L-Glutamine + H2O <=> AMP + Diphosphate + L-Asparagine + L-Glutamate (R00578, EC 6.3.5.4). Catalysed by asparagine synthase (glutamine-hydrolysing): asnB (KO353_05735), asnB (KO353_07435), asnB (KO353_08690), asnB (KO353_09525).
- ITP <=> IMP. ITP + H2O <=> IMP + Diphosphate (R00720, EC 3.6.1.66). Catalysed by XTP/dITP diphosphohydrolase: KO353_07265; nucleoside triphosphate diphosphatase: mazG.
- ITP <=> IDP. ATP + IDP <=> ADP + ITP (R00722, EC 2.7.4.6). Catalysed by nucleoside-diphosphate kinase: ndk.
- Ethanol <=> Acetaldehyde. Ethanol + NAD+ <=> Acetaldehyde + NADH + H+ (R00754, EC 1.1.1.1). Catalysed by alcohol dehydrogenase: KO353_11390; alcohol dehydrogenase, propanol-preferring: KO353_11390, KO353_13630.
- D-Ribose <=> D-Ribose 5-phosphate. ATP + D-Ribose <=> ADP + D-Ribose 5-phosphate (R01051, EC 2.7.1.15). Catalysed by ribokinase: KO353_04795.
- ADP-ribose <=> D-Ribose 5-phosphate. ADP-ribose + H2O <=> AMP + D-Ribose 5-phosphate (R01054, EC 3.6.1.13, 3.6.1.-). Catalysed by ADP-ribose diphosphatase: KO353_15515.
- Butanoylphosphate <=> Butanoyl-CoA. Butanoyl-CoA + Orthophosphate <=> CoA + Butanoylphosphate (R01174, EC 2.3.1.19). Catalysed by phosphate butyryltransferase: KO353_13345.
- O-Acetyl-L-homoserine <=> L-Homocysteine. O-Acetyl-L-homoserine + Hydrogen sulfide <=> L-Homocysteine + Acetate (R01287, EC 2.5.1.49). Catalysed by O-acetylhomoserine (thiol)-lyase: KO353_02215.
- Phenyllactate <=> Phenylpyruvate. Phenyllactate + NAD+ <=> Phenylpyruvate + NADH + H+ (R01370, EC 1.1.1.237). Catalysed by hydroxycarboxylate dehydrogenase B: KO353_01085, KO353_03675, KO353_05605.
- Phenyllactate <=> Phenylpyruvate. Phenyllactate + NADP+ <=> Phenylpyruvate + NADPH + H+ (R01371, EC 1.1.1.237). Catalysed by hydroxycarboxylate dehydrogenase B: KO353_01085, KO353_03675, KO353_05605.
- Acyl-[acyl-carrier protein] <=> trans-2,3-Dehydroacyl-[acyl-carrier protein]. Acyl-[acyl-carrier protein] + NADP+ <=> trans-2,3-Dehydroacyl-[acyl-carrier protein] + NADPH + H+ (R01404, EC 1.3.1.10). Catalysed by enoyl-[acyl-carrier protein] reductase I: fabI.
- 5-Methylcytosine <=> Thymine. 5-Methylcytosine + H2O <=> Thymine + Ammonia (R01411, EC 3.5.4.1). Catalysed by cytosine/creatinine deaminase: KO353_02535.
- D-Xylonate <=> 2-Dehydro-3-deoxy-D-xylonate. D-Xylonate <=> 2-Dehydro-3-deoxy-D-xylonate + H2O (R02429, EC 4.2.1.82). Catalysed by xylonate dehydratase: KO353_04545.
- Deoxycytidine <=> dCMP. dCMP + H2O <=> Deoxycytidine + Orthophosphate (R01664, EC 3.1.3.5). Catalysed by 5'/3'-nucleotidase: surE; 5'-nucleotidase / UDP-sugar diphosphatase: KO353_02025.
- Pyridoxal <=> Pyridoxamine. Pyridoxamine + H2O + Oxygen <=> Pyridoxal + Ammonia + Hydrogen peroxide (R01710, EC 1.4.3.5). Catalysed by pyridoxamine 5'-phosphate oxidase: KO353_00210, pdxH.
- Pyridoxal <=> Pyridoxine. Pyridoxine + Oxygen <=> Pyridoxal + Hydrogen peroxide (R01711, EC 1.4.3.5). Catalysed by pyridoxamine 5'-phosphate oxidase: KO353_00210, pdxH.
- (R)-S-Lactoylglutathione <=> (R)-Lactate. (R)-S-Lactoylglutathione + H2O <=> Glutathione + (R)-Lactate (R01736, EC 3.1.2.6). Catalysed by hydroxyacylglutathione hydrolase: gloB (KO353_10465), KO353_10475.
- O-Acetyl-L-homoserine <=> L-Homoserine. Acetyl-CoA + L-Homoserine <=> CoA + O-Acetyl-L-homoserine (R01776, EC 2.3.1.31). Catalysed by homoserine O-acetyltransferase/O-succinyltransferase: KO353_10375.
- O-Acetyl-L-homoserine <=> L-Homocysteine. O-Acetyl-L-homoserine + Thiosulfate + Thioredoxin + H+ <=> L-Homocysteine + Sulfite + Thioredoxin disulfide + Acetate (R02026). Catalysed by cystathionine gamma-synthase: KO353_10590; O-acetylhomoserine (thiol)-lyase: KO353_02215.
- Imidazole-4-acetaldehyde <=> Imidazole-4-acetate. Imidazole-4-acetaldehyde + NAD+ + H2O <=> Imidazole-4-acetate + NADH + H+ (R04065, EC 1.2.1.3). Catalysed by aldehyde dehydrogenase (NAD+): KO353_02250, KO353_02480.
- Nicotinamide-beta-riboside <=> Nicotinamide D-ribonucleotide. Nicotinamide D-ribonucleotide + H2O <=> Nicotinamide-beta-riboside + Orthophosphate (R02323, EC 3.1.3.5). Catalysed by 5'/3'-nucleotidase: surE; 5'-nucleotidase / UDP-sugar diphosphatase: KO353_02025.
- Nicotinamide D-ribonucleotide <=> NAD+. NAD+ + H2O <=> AMP + Nicotinamide D-ribonucleotide (R00103, EC 3.6.1.22, 3.6.1.9). Catalysed by NAD+ diphosphatase: nudC; nucleoside triphosphate diphosphatase: mazG.
- Nicotinamide D-ribonucleotide <=> NAD+. ATP + Nicotinamide D-ribonucleotide <=> Diphosphate + NAD+ (R00137, EC 2.7.7.18). Catalysed by nicotinate-nucleotide adenylyltransferase: KO353_09475.
- Nicotinamide D-ribonucleotide <=> Nicotinate D-ribonucleotide. Nicotinamide D-ribonucleotide + H2O <=> Nicotinate D-ribonucleotide + Ammonia (R02322, EC 3.5.1.42). Catalysed by nicotinamide-nucleotide amidase: KO353_02405.
- 2-Dehydro-3-deoxy-L-rhamnonate <=> 2,4-Diketo-3-deoxy-L-fuconate. 2-Dehydro-3-deoxy-L-rhamnonate + NAD+ <=> 2,4-Diketo-3-deoxy-L-fuconate + NADH + H+ (R11339, EC 1.1.1.401). Catalysed by 2-dehydro-3-deoxy-L-rhamnonate dehydrogenase (NAD+): KO353_11810.
- Deoxyuridine <=> dUMP. dUMP + H2O <=> Deoxyuridine + Orthophosphate (R02102, EC 3.1.3.5). Catalysed by 5'/3'-nucleotidase: surE; 5'-nucleotidase / UDP-sugar diphosphatase: KO353_02025.
- (R)-Lactaldehyde <=> Methylglyoxal. (R)-Lactaldehyde + NAD+ <=> Methylglyoxal + NADH + H+ (R02527, EC 1.1.1.79). Catalysed by glyoxylate/hydroxypyruvate reductase: KO353_00710, KO353_08590.
- (R)-S-Lactoylglutathione <=> Methylglyoxal. (R)-S-Lactoylglutathione <=> Glutathione + Methylglyoxal (R02530, EC 4.4.1.5). Catalysed by lactoylglutathione lyase: gloA (KO353_16170).
- beta-D-Fructose 6-phosphate <=> alpha-D-Glucose 6-phosphate. alpha-D-Glucose 6-phosphate <=> beta-D-Fructose 6-phosphate (R02740, EC 5.3.1.9). Catalysed by glucose-6-phosphate isomerase: pgi.
- 2-Deoxy-D-ribose 5-phosphate <=> Deoxyribose. 2-Deoxy-D-ribose 5-phosphate + ADP <=> Deoxyribose + ATP (R02750, EC 2.7.1.15). Catalysed by ribokinase: KO353_04795.
- 3-Oxoacyl-[acyl-carrier protein] <=> (3R)-3-Hydroxyacyl-[acyl-carrier protein]. (3R)-3-Hydroxyacyl-[acyl-carrier protein] + NADP+ <=> 3-Oxoacyl-[acyl-carrier protein] + NADPH + H+ (R02767, EC 1.1.1.100). Catalysed by 3-oxoacyl-[acyl-carrier protein] reductase: KO353_05240, KO353_05335, fabG, KO353_06945, KO353_09965, KO353_12880, KO353_14970.
- (3R)-3-Hydroxyacyl-[acyl-carrier protein] <=> trans-2,3-Dehydroacyl-[acyl-carrier protein]. (3R)-3-Hydroxyacyl-[acyl-carrier protein] <=> trans-2,3-Dehydroacyl-[acyl-carrier protein] + H2O (R10208, EC 4.2.1.59). Catalysed by 3-hydroxyacyl-[acyl-carrier-protein] dehydratase: fabZ.
- UDP-N-acetylmuramoyl-L-alanine <=> UDP-N-acetylmuramoyl-L-alanyl-D-glutamate. ATP + UDP-N-acetylmuramoyl-L-alanine + D-Glutamate <=> ADP + Orthophosphate + UDP-N-acetylmuramoyl-L-alanyl-D-glutamate (R02783, EC 6.3.2.9). Catalysed by UDP-N-acetylmuramoylalanine--D-glutamate ligase: KO353_04895.
- UDP-N-acetylmuramoyl-L-alanyl-gamma-D-glutamyl-L-lysine <=> UDPMurNAc(oyl-L-Ala-D-gamma-Glu-L-Lys-D-Ala-D-Ala). ATP + UDP-N-acetylmuramoyl-L-alanyl-gamma-D-glutamyl-L-lysine + D-Alanyl-D-alanine <=> ADP + Orthophosphate + UDPMurNAc(oyl-L-Ala-D-gamma-Glu-L-Lys-D-Ala-D-Ala) (R04573, EC 6.3.2.10). Catalysed by UDP-N-acetylmuramoyl-tripeptide--D-alanyl-D-alanine ligase: murF.
- UDPMurNAc(oyl-L-Ala-D-gamma-Glu-L-Lys-D-Ala-D-Ala) <=> MurAc(oyl-L-Ala-D-gamma-Glu-L-Lys-D-Ala-D-Ala)-diphospho-undecaprenol. UDPMurNAc(oyl-L-Ala-D-gamma-Glu-L-Lys-D-Ala-D-Ala) + di-trans,poly-cis-Undecaprenyl phosphate <=> UMP + MurAc(oyl-L-Ala-D-gamma-Glu-L-Lys-D-Ala-D-Ala)-diphospho-undecaprenol (R05629, EC 2.7.8.13). Catalysed by phospho-N-acetylmuramoyl-pentapeptide-transferase: mraY.
- MurAc(oyl-L-Ala-D-gamma-Glu-L-Lys-D-Ala-D-Ala)-diphospho-undecaprenol <=> Undecaprenyl-diphospho-N-acetylmuramoyl-(N-acetylglucosamine)-L-alanyl-gamma-D-glutamyl-L-lysyl-D-alanyl-D-alanine. MurAc(oyl-L-Ala-D-gamma-Glu-L-Lys-D-Ala-D-Ala)-diphospho-undecaprenol + UDP-N-acetyl-alpha-D-glucosamine <=> Undecaprenyl-diphospho-N-acetylmuramoyl-(N-acetylglucosamine)-L-alanyl-gamma-D-glutamyl-L-lysyl-D-alanyl-D-alanine + UDP (R05662, EC 2.4.1.227). Catalysed by UDP-N-acetylglucosamine--N-acetylmuramyl-(pentapeptide) pyrophosphoryl-undecaprenol N-acetylglucosamine transferase: murG.
- XTP <=> Xanthosine 5'-phosphate. XTP + H2O <=> Xanthosine 5'-phosphate + Diphosphate (R02720, EC 3.6.1.66). Catalysed by XTP/dITP diphosphohydrolase: KO353_07265.
- Pantetheine <=> Pantetheine 4'-phosphate. ATP + Pantetheine <=> ADP + Pantetheine 4'-phosphate (R02971, EC 2.7.1.33). Catalysed by type III pantothenate kinase: KO353_15685.
- Reduced coenzyme F420 <=> Coenzyme F420. Coenzyme F420 + Hydrogen <=> Reduced coenzyme F420 (R03025, EC 1.12.98.1). Catalysed by coenzyme F420 hydrogenase subunit beta: KO353_07150.
- UDP-N-acetylmuramoyl-L-alanine <=> UDP-N-acetylmuramate. ATP + UDP-N-acetylmuramate + L-Alanine <=> ADP + Orthophosphate + UDP-N-acetylmuramoyl-L-alanine (R03193, EC 6.3.2.8). Catalysed by UDP-N-acetylmuramate--alanine ligase: KO353_04910.
- O-Acetyl-L-homoserine <=> L-Cystathionine. O-Acetyl-L-homoserine + L-Cysteine <=> L-Cystathionine + Acetate (R03217, EC 2.5.1.48). Catalysed by cystathionine gamma-synthase: KO353_10590.
- 4-Trimethylammoniobutanal <=> 4-Trimethylammoniobutanoate. 4-Trimethylammoniobutanal + NAD+ + H2O <=> 4-Trimethylammoniobutanoate + NADH + H+ (R03283, EC 1.2.1.3). Catalysed by aldehyde dehydrogenase (NAD+): KO353_02250, KO353_02480.
- (R)-3-(4-Hydroxyphenyl)lactate <=> 3-(4-Hydroxyphenyl)pyruvate. (R)-3-(4-Hydroxyphenyl)lactate + NAD+ <=> 3-(4-Hydroxyphenyl)pyruvate + NADH + H+ (R03337, EC 1.1.1.237). Catalysed by hydroxycarboxylate dehydrogenase B: KO353_01085, KO353_03675, KO353_05605.
- (R)-3-(4-Hydroxyphenyl)lactate <=> 3-(4-Hydroxyphenyl)pyruvate. (R)-3-(4-Hydroxyphenyl)lactate + NADP+ <=> 3-(4-Hydroxyphenyl)pyruvate + NADPH + H+ (R03339, EC 1.1.1.237). Catalysed by hydroxycarboxylate dehydrogenase B: KO353_01085, KO353_03675, KO353_05605.
- 2-Carboxy-2,5-dihydro-5-oxofuran-2-acetate <=> 2-Oxo-2,3-dihydrofuran-5-acetate. 2-Carboxy-2,5-dihydro-5-oxofuran-2-acetate <=> 2-Oxo-2,3-dihydrofuran-5-acetate + CO2 (R03470, EC 4.1.1.44). Catalysed by 4-carboxymuconolactone decarboxylase: KO353_05980.
- 2',3'-Cyclic AMP <=> 3'-AMP. 2',3'-Cyclic AMP + H2O <=> 3'-AMP (R03537, EC 3.1.4.16). Catalysed by 2',3'-cyclic-nucleotide 2'-phosphodiesterase: KO353_04280.
- 3'-AMP <=> Adenosine. 3'-AMP + H2O <=> Adenosine + Orthophosphate (R01562, EC 3.1.3.6). Catalysed by 5'/3'-nucleotidase: surE.
- 2',3'-Cyclic UMP <=> 3'-UMP. 2',3'-Cyclic UMP + H2O <=> 3'-UMP (R03538, EC 3.1.4.16). Catalysed by 2',3'-cyclic-nucleotide 2'-phosphodiesterase: KO353_04280.
- 3'-UMP <=> Uridine. 3'-UMP + H2O <=> Uridine + Orthophosphate (R01877, EC 3.1.3.6). Catalysed by 5'/3'-nucleotidase: surE.
- Carbamate <=> Carbamoyl phosphate. ATP + Carbamate <=> ADP + Carbamoyl phosphate (R01395, EC 6.3.5.5). Catalysed by carbamoyl-phosphate synthase large subunit: carB; carbamoyl-phosphate synthase small subunit: carA.
- D-Allose 6-phosphate <=> D-Allulose 6-phosphate (R09030, EC 5.3.1.6). Catalysed by ribose 5-phosphate isomerase B: rpiB.
- L-Selenocysteine <=> L-Alanine + Hydrogen selenide. L-Selenocysteine + Reduced acceptor <=> Hydrogen selenide + L-Alanine + Acceptor (R03599, EC 4.4.1.16). Catalysed by cysteine desulfurase / selenocysteine lyase: KO353_15310.
- Selenophosphoric acid <=> L-Selenocysteinyl-tRNA(Sec). L-Seryl-tRNA(Sec) + Selenophosphoric acid <=> L-Selenocysteinyl-tRNA(Sec) + Orthophosphate (R08219, EC 2.9.1.1). Catalysed by L-seryl-tRNA(Ser) seleniumtransferase: KO353_13140.
- Glutaminyl-tRNA <=> L-Glutamyl-tRNA(Gln). Glutaminyl-tRNA + L-Glutamate + Orthophosphate + ADP <=> L-Glutamyl-tRNA(Gln) + L-Glutamine + ATP + H2O (R03905, EC 6.3.5.7). Catalysed by aspartyl-tRNA(Asn)/glutamyl-tRNA(Gln) amidotransferase subunit A: KO353_01055, KO353_01110, gatA (KO353_01585), KO353_06720, KO353_06765, KO353_10855, KO353_12010; aspartyl-tRNA(Asn)/glutamyl-tRNA(Gln) amidotransferase subunit B: gatB (KO353_01590); aspartyl-tRNA(Asn)/glutamyl-tRNA(Gln) amidotransferase subunit C: gatC (KO353_01580).
- 2',3'-Cyclic CMP <=> 3'-CMP. 2',3'-Cyclic CMP + H2O <=> 3'-CMP (R03929, EC 3.1.4.16). Catalysed by 2',3'-cyclic-nucleotide 2'-phosphodiesterase: KO353_04280.
- 3'-CMP <=> Cytidine. 3'-CMP + H2O <=> Cytidine + Orthophosphate (R02370, EC 3.1.3.6). Catalysed by 5'/3'-nucleotidase: surE.
- 2-Hydroxyglutarate <=> 2-Hydroxyglutaryl-CoA. Acetyl-CoA + 2-Hydroxyglutarate <=> Acetate + 2-Hydroxyglutaryl-CoA (R04000, EC 2.8.3.12). Catalysed by glutaconate CoA-transferase, subunit A: KO353_11085.
- 3-Hydroxyisovaleryl-CoA <=> 3-Methylcrotonyl-CoA. 3-Hydroxyisovaleryl-CoA <=> 3-Methylcrotonyl-CoA + H2O (R04137, EC 4.2.1.17). Catalysed by enoyl-CoA hydratase: KO353_10575.
- 2-Aminoethylphosphonate <=> Phosphonoacetaldehyde. 2-Aminoethylphosphonate + Pyruvate <=> Phosphonoacetaldehyde + L-Alanine (R04152, EC 2.6.1.37). Catalysed by 2-aminoethylphosphonate-pyruvate transaminase: KO353_04395.
- (2S,3S)-3-Hydroxy-2-methylbutanoyl-CoA <=> 2-Methylbut-2-enoyl-CoA. (2S,3S)-3-Hydroxy-2-methylbutanoyl-CoA <=> 2-Methylbut-2-enoyl-CoA + H2O (R04204, EC 4.2.1.17). Catalysed by enoyl-CoA hydratase: KO353_10575.
- 2-Methylbut-2-enoyl-CoA <=> (S)-2-Methylbutanoyl-CoA. (S)-2-Methylbutanoyl-CoA + Acceptor <=> 2-Methylbut-2-enoyl-CoA + Reduced acceptor (R03172, EC 1.3.8.1, 1.3.8.7). Catalysed by butyryl-CoA dehydrogenase: KO353_16105; acyl-CoA dehydrogenase: KO353_12910.
- 3-(3-Hydroxyphenyl)propanoic acid <=> 3-(2,3-Dihydroxyphenyl)propanoate. 3-(3-Hydroxyphenyl)propanoic acid + Oxygen + NADH + H+ <=> 3-(2,3-Dihydroxyphenyl)propanoate + H2O + NAD+ (R06786, EC 1.14.13.127). Catalysed by 3-(3-hydroxy-phenyl)propionate hydroxylase: KO353_01845.
- 5-Hydroxyindoleacetaldehyde <=> 5-Hydroxyindoleacetate. 5-Hydroxyindoleacetaldehyde + NAD+ + H2O <=> 5-Hydroxyindoleacetate + H+ + NADH (R04903, EC 1.2.1.3). Catalysed by aldehyde dehydrogenase (NAD+): KO353_02250, KO353_02480.
- L-Selenocysteine <=> L-Selenocystathionine. O-Phosphorylhomoserine + L-Selenocysteine <=> L-Selenocystathionine + Orthophosphate (R04944, EC 2.5.1.48). Catalysed by cystathionine gamma-synthase: KO353_10590.
- L-Selenocystathionine <=> Selenohomocysteine. L-Selenocystathionine + H2O <=> Selenohomocysteine + Ammonia + Pyruvate (R04941, EC 4.4.1.13). Catalysed by cysteine-S-conjugate beta-lyase: metC.
- Selenohomocysteine <=> L-Selenomethionine. Selenohomocysteine + 5-Methyltetrahydropteroyltri-L-glutamate <=> L-Selenomethionine + Tetrahydropteroyltri-L-glutamate (R09365, EC 2.1.1.14). Catalysed by 5-methyltetrahydropteroyltriglutamate--homocysteine methyltransferase: metE.
- L-Selenomethionine <=> Selenomethionyl-tRNA(Met). ATP + L-Selenomethionine + tRNA(Met) <=> AMP + Diphosphate + Selenomethionyl-tRNA(Met) (R04773, EC 6.1.1.10). Catalysed by methionyl-tRNA synthetase: metG (KO353_02070).
- L-Selenocysteine <=> L-Selenocystathionine. O-Succinyl-L-homoserine + L-Selenocysteine <=> L-Selenocystathionine + Succinate (R04946, EC 2.5.1.48). Catalysed by cystathionine gamma-synthase: KO353_10590.
- 2',3'-Cyclic GMP <=> Guanosine 3'-phosphate. 2',3'-Cyclic GMP + H2O <=> Guanosine 3'-phosphate (R05135, EC 3.1.4.16). Catalysed by 2',3'-cyclic-nucleotide 2'-phosphodiesterase: KO353_04280.
- Guanosine 3'-phosphate <=> Guanosine. Guanosine 3'-phosphate + H2O <=> Guanosine + Orthophosphate (R02148, EC 3.1.3.6). Catalysed by 5'/3'-nucleotidase: surE.
- trans-3-Chloroacrylic acid <=> trans-3-Chloroallyl aldehyde. trans-3-Chloroallyl aldehyde + H2O <=> trans-3-Chloroacrylic acid + 2 H+ (R05237, EC 1.2.1.3). Catalysed by aldehyde dehydrogenase (NAD+): KO353_02250, KO353_02480.
- trans-3-Chloroallyl aldehyde <=> trans-3-Chloro-2-propene-1-ol. trans-3-Chloro-2-propene-1-ol + NAD+ <=> trans-3-Chloroallyl aldehyde + NADH + H+ (R05233, EC 1.1.1.1). Catalysed by alcohol dehydrogenase: KO353_11390; alcohol dehydrogenase, propanol-preferring: KO353_11390, KO353_13630.
- cis-3-Chloroacrylic acid <=> cis-3-Chloroallyl aldehyde. cis-3-Chloroallyl aldehyde + H2O <=> cis-3-Chloroacrylic acid + 2 H+ (R05238, EC 1.2.1.3). Catalysed by aldehyde dehydrogenase (NAD+): KO353_02250, KO353_02480.
- cis-3-Chloroallyl aldehyde <=> cis-3-Chloro-2-propene-1-ol. cis-3-Chloro-2-propene-1-ol + NAD+ <=> cis-3-Chloroallyl aldehyde + NADH + H+ (R05234, EC 1.1.1.1). Catalysed by alcohol dehydrogenase: KO353_11390; alcohol dehydrogenase, propanol-preferring: KO353_11390, KO353_13630.
- Chloroacetic acid <=> Chloroacetaldehyde. Chloroacetaldehyde + NAD+ + H2O <=> Chloroacetic acid + NADH + H+ (R05286, EC 1.2.1.3). Catalysed by aldehyde dehydrogenase (NAD+): KO353_02250, KO353_02480.
- Chloroacetic acid <=> Glycolate. Chloroacetic acid + H2O <=> Glycolate + Hydrochloric acid (R05287, EC 3.8.1.2). Catalysed by 2-haloacid dehalogenase: KO353_02390, KO353_15170.
- cis-2-Chloro-4-carboxymethylenebut-2-en-1,4-olide <=> 2-Chloromaleylacetate. cis-2-Chloro-4-carboxymethylenebut-2-en-1,4-olide + H2O <=> 2-Chloromaleylacetate (R05511, EC 3.1.1.45). Catalysed by carboxymethylenebutenolidase: KO353_06585, KO353_11090.
- L-Allothreonine <=> Glycine. L-Allothreonine <=> Glycine + Acetaldehyde (R06171, EC 4.1.2.48). Catalysed by threonine aldolase: KO353_00850, KO353_03765.
- (R,R)-Tartaric acid <=> 2-Hydroxy-3-oxosuccinate. (R,R)-Tartaric acid + NAD+ <=> 2-Hydroxy-3-oxosuccinate + NADH + H+ (R06180, EC 1.1.1.93). Catalysed by tartrate dehydrogenase/decarboxylase / D-malate dehydrogenase: KO353_03465, KO353_15015.
- 3-Fluoro-cis,cis-muconate <=> 4-Fluoromuconolactone (R08116, EC 5.5.1.1). Catalysed by muconate cycloisomerase: KO353_14990.
- 4-Fluoromuconolactone <=> 2-Maleylacetate. 4-Fluoromuconolactone + H2O <=> 2-Maleylacetate + Hydrofluoric acid (R08121, EC 3.1.1.45). Catalysed by carboxymethylenebutenolidase: KO353_06585, KO353_11090.
- Chlorophyll b <=> Chlorophyllide b. Chlorophyllide b + Phytyl diphosphate <=> Chlorophyll b + Diphosphate (R09067, EC 2.5.1.62). Catalysed by chlorophyll/bacteriochlorophyll a synthase: chlG.
- 1D-chiro-Inositol <=> 1-Keto-D-chiro-inositol. 1D-chiro-Inositol + NAD+ <=> 1-Keto-D-chiro-inositol + NADH + H+ (R09951, EC 1.1.1.369). Catalysed by myo-inositol 2-dehydrogenase / D-chiro-inositol 1-dehydrogenase: iolG.
- Biotin sulfoxide <=> Biotin. Biotin sulfoxide + NADPH + H+ <=> Biotin + NADP+ + H2O (R10127, EC 1.-.-.-). Catalysed by biotin/methionine sulfoxide reductase: KO353_03515.
- 2-Dehydro-3-deoxy-L-fuconate <=> 2,4-Diketo-3-deoxy-L-fuconate. 2-Dehydro-3-deoxy-L-fuconate + NAD+ <=> 2,4-Diketo-3-deoxy-L-fuconate + NADH + H+ (R10690, EC 1.1.1.434). Catalysed by 2-dehydro-3-deoxy-L-fuconate 4-dehydrogenase: KO353_11260.
- (S)-2-Aminobutanoate <=> 2-Oxobutanoate. (S)-2-Aminobutanoate + 2-Oxoglutarate <=> 2-Oxobutanoate + L-Glutamate (R10991, EC 2.6.1.42). Catalysed by branched-chain amino acid aminotransferase: KO353_06560.
- (S)-2-Aminobutanoate <=> gamma-L-Glutamyl-L-2-aminobutyrate. ATP + L-Glutamate + (S)-2-Aminobutanoate <=> ADP + Orthophosphate + gamma-L-Glutamyl-L-2-aminobutyrate (R10993, EC 6.3.2.2). Catalysed by glutamate---cysteine ligase: KO353_14630.
- H. pylori KDO2-lipid IVA <=> Stearoyl-KDO2-lipid IVA. Octadecanoyl-[acyl-carrier protein] + H. pylori KDO2-lipid IVA <=> Stearoyl-KDO2-lipid IVA + Acyl-carrier protein (R12193, EC 2.3.1.-). Catalysed by Kdo2-lipid IVA lauroyltransferase/acyltransferase: KO353_10640.
- Acyl-[acyl-carrier protein] <=> Acyl phosphate. Acyl-[acyl-carrier protein] + Orthophosphate <=> Acyl phosphate + Acyl-carrier protein (R12240, EC 2.3.1.274). Catalysed by phosphate acyltransferase: plsX (KO353_02130).
- Acyl-[acyl-carrier protein] + Malonyl-[acyl-carrier protein] <=> 3-Oxoacyl-[acyl-carrier protein] + CO2 + Acyl-carrier protein (R02768, EC 2.3.1.179). Catalysed by 3-oxoacyl-[acyl-carrier-protein] synthase II: fabF.

## Other genes on the map
- ccoN (KO353_12660): cytochrome-c oxidase, cbb3-type subunit I [K00404; EC 7.1.1.9]
- ccoO (KO353_12655): cytochrome-c oxidase, cbb3-type subunit II [K00405]
- ccoP (KO353_12645): cytochrome-c oxidase, cbb3-type subunit III [K00406]
- KO353_12650: cbb3-type cytochrome c oxidase subunit 3 [K00407]
- petA (KO353_06605): ubiquinol-cytochrome c reductase iron-sulfur subunit [K00411; EC 7.1.1.8]
- KO353_06600: cytochrome b/b6 [K00412]
- KO353_06595: cytochrome c1 [K00413]
- KO353_00115: F0F1 ATP synthase subunit A [K02108]
- KO353_00100: F0F1 ATP synthase subunit B [K02109]
- KO353_00105: F0F1 ATP synthase subunit B' [K02109]
- atpA (KO353_08200): F0F1 ATP synthase subunit alpha [K02111; EC 7.1.2.2, 7.2.2.1]
- atpD (KO353_08210): F0F1 ATP synthase subunit beta [K02112; EC 7.1.2.2, 7.2.2.1]
- KO353_08195: F0F1 ATP synthase subunit delta [K02113]
- atpC (KO353_08215): ATP synthase F1 subunit epsilon [K02114]
- KO353_08205: F0F1 ATP synthase subunit gamma [K02115]
- KO353_00110: F0F1 ATP synthase subunit C [K02128]
- KO353_06050: cytochrome c oxidase assembly protein [K02258]
- ctaD (KO353_06065): cytochrome c oxidase subunit I [K02274; EC 7.1.1.9]
- coxB (KO353_06070): cytochrome c oxidase subunit II [K02275; EC 7.1.1.9]
- KO353_04875: penicillin-binding protein 2 [K03587; EC 3.4.16.4]
- KO353_09335: PBP1A family penicillin-binding protein [K05366; EC 2.4.99.28, 3.4.16.4]
- KO353_10160: penicillin-binding protein 1A [K05366; EC 2.4.99.28, 3.4.16.4]
- mrdA (KO353_13920): penicillin-binding protein 2 [K05515; EC 3.4.16.4]
- KO353_02055: D-alanyl-D-alanine carboxypeptidase [K07258; EC 3.4.16.4]
- KO353_11600: D-alanyl-D-alanine carboxypeptidase [K07258; EC 3.4.16.4]
- KO353_06335: hypothetical protein [K08738]
- KO353_08625: cytochrome c family protein [K08738]
- KO353_10080: cytochrome c family protein [K08738]
- KO353_11330: cytochrome c family protein [K08738]
- KO353_14330: C45 family peptidase [K19200]

## Modules complete in this genome
- Valine/isoleucine biosynthesis, pyruvate => valine / 2-oxobutanoate => isoleucine (M00019)
- Serine biosynthesis, glycerate-3P => serine (M00020)
- Cysteine biosynthesis, serine => cysteine (M00021)
- Tryptophan biosynthesis, chorismate => tryptophan (M00023)
- Fumarate reductase, prokaryotes (M00150)
- C10-C20 isoprenoid biosynthesis, bacteria (M00364)
- Histidine biosynthesis, PRPP => histidine (M00026)
- Ornithine biosynthesis, glutamate => ornithine (M00028)
- De novo purine biosynthesis, PRPP + glutamine => IMP (M00048)
- Adenine ribonucleotide biosynthesis, IMP => ADP,ATP (M00049)
- Guanine ribonucleotide biosynthesis, IMP => GDP,GTP (M00050)
- Pyrimidine ribonucleotide biosynthesis, UMP => UDP/UTP,CDP/CTP (M00052)
- Cytochrome c oxidase, cbb3-type (M00156)
- Polyamine biosynthesis, arginine => ornithine => putrescine (M00134)
- Deoxyribonucleotide biosynthesis, ADP/GDP/CDP/UDP => dATP/dGTP/dCTP/dUTP (M00053)
- beta-Oxidation, acyl-CoA synthesis (M00086)
- C1-unit interconversion, prokaryotes (M00140)
- NADH:quinone oxidoreductase, prokaryotes (M00144)
- Succinate dehydrogenase, prokaryotes (M00149)
- Citrate cycle, second carbon oxidation, 2-oxoglutarate => oxaloacetate (M00011)
- Glycolysis, core module involving three-carbon compounds (M00002)
- PRPP biosynthesis, ribose-5P => PRPP (M00005)
- Pentose phosphate pathway, non-oxidative phase, fructose-6P => ribose-5P (M00007)
- Proline biosynthesis, glutamate => proline (M00015)
- Lysine biosynthesis, succinyl-DAP pathway, aspartate => lysine (M00016)
- Methionine biosynthesis, aspartate => homoserine => methionine (M00017)
- Threonine biosynthesis, aspartate => homoserine => threonine (M00018)
- Coenzyme A biosynthesis, pantothenate => CoA (M00120)
- C5 isoprenoid biosynthesis, non-mevalonate pathway (M00096)
- Lycopene biosynthesis, geranylgeranyl-PP => lycopene (M00097)
- Cytochrome bc1 complex respiratory unit (M00151)
- Glycine cleavage system (M00621)
- Isoleucine biosynthesis, threonine => 2-oxobutanoate => isoleucine (M00570)
- Leucine biosynthesis, 2-oxoisovalerate => 2-oxoisocaproate (M00432)
- Fatty acid biosynthesis, initiation (M00082)
- Fatty acid biosynthesis, elongation (M00083)
- Pyruvate oxidation, pyruvate => acetyl-CoA (M00307)
- Phosphatidylcholine (PC) biosynthesis, PE => PC (M00091)
- Phosphatidylethanolamine (PE) biosynthesis, PA => PS => PE (M00093)
- CAM (Crassulacean acid metabolism), light (M00169)
- Arginine biosynthesis, ornithine => arginine (M00844)
- Glycogen biosynthesis, glucose-1P => glycogen/starch (M00854)
- Lipoic acid biosynthesis, plants and bacteria, octanoyl-ACP => dihydrolipoyl-E2/H (M00881)
- Molybdenum cofactor biosynthesis, GTP => molybdenum cofactor (M00880)
- Pyrimidine deoxyribonucleotide biosynthesis, UDP => dTTP (M00938)
- UDP-GlcNAc biosynthesis, prokaryotes, Fru-6P => UDP-GlcNAc (M00909)
- UDP-MurNAc biosynthesis, Fru-6P => UDP-MurNAc (M00995)
- Spirilloxanthin biosynthesis, bacteria, lycopene => spirilloxanthin (M01039)
- UDP-GlcA/GalA biosynthesis, UDP-Glc => UDP-GlcA => UDP-GalA (M00999)
- GDP-Man biosynthesis, Fru-6P => GDP-Man (M01000)

## Related pathways
- Glycolysis / Gluconeogenesis; Citrate cycle (TCA cycle); Pentose phosphate pathway; Pentose and glucuronate interconversions; Fructose and mannose metabolism; Galactose metabolism; Ascorbate and aldarate metabolism; Fatty acid biosynthesis; Fatty acid degradation; Ubiquinone and other terpenoid-quinone biosynthesis; Oxidative phosphorylation; Arginine biosynthesis; Purine metabolism; Pyrimidine metabolism; Alanine, aspartate and glutamate metabolism; Glycine, serine and threonine metabolism; Monobactam biosynthesis; Cysteine and methionine metabolism; Valine, leucine and isoleucine degradation; Valine, leucine and isoleucine biosynthesis; Lysine biosynthesis; Lysine degradation; Penicillin and cephalosporin biosynthesis; Arginine and proline metabolism; Carbapenem biosynthesis; Histidine metabolism; Tyrosine metabolism; Phenylalanine metabolism; Chlorocyclohexane and chlorobenzene degradation; Benzoate degradation; Fluorobenzoate degradation; Tryptophan metabolism; Phenylalanine, tyrosine and tryptophan biosynthesis; Novobiocin biosynthesis; beta-Alanine metabolism; Taurine and hypotaurine metabolism; Phosphonate and phosphinate metabolism; Selenocompound metabolism; Cyanoamino acid metabolism; D-Amino acid metabolism; Glutathione metabolism; Starch and sucrose metabolism; Amino sugar and nucleotide sugar metabolism; Streptomycin biosynthesis; Polyketide sugar unit biosynthesis; Acarbose and validamycin biosynthesis; Lipopolysaccharide biosynthesis; O-Antigen nucleotide sugar biosynthesis; Exopolysaccharide biosynthesis; Peptidoglycan biosynthesis; Teichoic acid biosynthesis; Glycerolipid metabolism; Inositol phosphate metabolism; Glycerophospholipid metabolism; Pyruvate metabolism; Toluene degradation; Chloroalkane and chloroalkene degradation; Naphthalene degradation; Aminobenzoate degradation; Glyoxylate and dicarboxylate metabolism; Propanoate metabolism; Styrene degradation; Butanoate metabolism; C5-Branched dibasic acid metabolism; One carbon pool by folate; Methane metabolism; Carbon fixation by Calvin cycle; Other carbon fixation pathways; Thiamine metabolism; Riboflavin metabolism; Vitamin B6 metabolism; Nicotinate and nicotinamide metabolism; Pantothenate and CoA biosynthesis; Biotin metabolism; Lipoic acid metabolism; Folate biosynthesis; Atrazine degradation; Porphyrin metabolism; Terpenoid backbone biosynthesis; Carotenoid biosynthesis; Pinene, camphor and geraniol degradation; Nitrogen metabolism; Sulfur metabolism; Caprolactam degradation; Biosynthesis of various plant secondary metabolites; Biosynthesis of unsaturated fatty acids
